Organism: Bos taurus
Category: Metabolite Pathway / Metabolic
Propagated by homology from SMP0042236

Summary:
A triglyceride (TG, triacylglycerol, TAG, or triacylglyceride) is an ester derived from glycerol and three fatty acids. Triglycerides are the main constituents of body fat in humans and other animals, as well as vegetable fat. They are also present in the blood to enable the bidirectional transference of adipose fat and blood glucose from the liver, and are a major component of human skin oils. (Wikipedia) De novo biosynthesis of triglycerides is also known as the phosphatidic acid pathway, and it is mainly associated with the liver and adipose tissue. All membrane-localized enzymes are coloured dark green in the image. First, dihydroxyacetone phosphate (or glycerone phosphate) from glycolysis is used by the cytosolic enzyme glycerol-3-phosphate dehydrogenase [NAD(+)] to synthesize sn-glycerol 3-phosphate. Second, the mitochondrial outer membrane enzyme glycerol-3-phosphate acyltransferase esterifies an acyl-group to the sn-1 position of sn-glycerol 3-phosphate to form 1-acyl-sn-glycerol 3-phosphate (lysophosphatidic acid or LPA). The next three steps are localized to the endoplasmic reticulum membrane. The enzyme 1-acyl-sn-glycerol-3-phosphate acyltransferase converts LPA into phosphatidic acid (1,2-diacyl-sn-glycerol 3-phosphate) by esterifying an acyl-group to the sn-2 position of the glycerol backbone. Next, magnesium-dependent phosphatidate phosphatase catalyzes the conversion of phosphatidic acid into diacylglycerol. Last, the enzyme diacylglycerol O-acyltransferase synthesizes triacylglycerol from diacylglycerol and a fatty acyl-CoA.

Reactions among these elements:
1. Dihydroxyacetone phosphate + NADH => Glycerol 3-phosphate + NAD; catalyst: Glycerol-3-phosphate dehydrogenase [NAD(+)], cytoplasmic (GPD1)
2. Isodocosanoyl-CoA + Glycerol 3-phosphate => Coenzyme A + LysoPA(i-22:0/0:0); catalyst: Glycerol-3-phosphate acyltransferase (GNPAT)
3. LysoPA(i-22:0/0:0) + Isohexadecanoyl-CoA => Coenzyme A + PA(i-22:0/i-16:0); catalyst: 1-Acyl-sn-glycerol-3-phosphate acyltransferase (AGPAT1)
4. PA(i-22:0/i-16:0) + Water => DG(i-22:0/i-16:0/0:0) + Phosphate; catalyst: Phosphatidate phosphatase
5. DG(i-22:0/i-16:0/0:0) + Isotridecanoyl-CoA => TG(i-22:0/i-16:0/i-13:0) + Coenzyme A; catalyst: Diacylglycerol O-acyltransferase

Proteins:
Glycerol-3-phosphate dehydrogenase [NAD(+)], cytoplasmic (GPD1, Q5EA88)

Metabolites:
Coenzyme A; DG(i-22:0/i-16:0/0:0); Dihydroxyacetone phosphate; Glycerol 3-phosphate; Hydrogen Ion; Isodocosanoyl-CoA; Isohexadecanoyl-CoA; Isotridecanoyl-CoA; LysoPA(i-22:0/0:0); NAD; NADH; PA(i-22:0/i-16:0); Phosphate; TG(i-22:0/i-16:0/i-13:0); Water

References:
PMID 16305752, PMID 16276094, PMID 11860120, PMID 19393038, PMID 11827942, PMID 12077321

Pathway: De Novo Triacylglycerol Biosynthesis TG(i-22:0/i-16:0/i-13:0) (SMP0165535)